One subsystem of MGYG000308428.gff (ParkinsonLab/ChickenGIT_modeling), a genome-scale metabolic model of an organism or community that the file does not name: 5 reactions and 2 genes.

1. Phenylethylalcohol:NAD+ oxidoreductase, EC 1.1.1.1
   NAD + 2-phenylethanol <=> H+ + NADH + alpha-Tolualdehyde  (cytosol)
   Genes: MGYG000308428_51_13287_14435
   KEGG R02611; MetaNetX MNXR95722

2. 4-Hydroxyphenylethanol:NAD+ oxidoreductase, EC 1.1.1.1
   NAD + Tyrosol <=> H+ + NADH + 4-Hydroxyphenylacetaldehyde  (cytosol)
   Genes: MGYG000308428_51_13287_14435
   KEGG R04304; MetaNetX MNXR108795

3. p-Methylbenzaldehyde:NADP+ oxidoreductase, EC 1.2.1.28
   H2O + NADP + p-Tolualdehyde <=> 2 H+ + NADPH + Toluate  (cytosol)
   Genes: MGYG000308428_58_14042_15469
   KEGG R05289; MetaNetX MNXR109459

4. rxn03934, EC 1.2.1.28
   H2O + NADP + o-Tolualdehyde <=> 2 H+ + NADPH + o-Toluate  (cytosol)
   Genes: MGYG000308428_58_14042_15469
   KEGG R05663; MetaNetX MNXR109745

5. rxn03935, EC 1.2.1.28
   H2O + NADP + m-Tolualdehyde <=> 2 H+ + NADPH + m-toluate  (cytosol)
   Genes: MGYG000308428_58_14042_15469
   KEGG R05664; MetaNetX MNXR109746

Subsystem: 2,5-xylenol and 3,5-xylenol degradation